Pathway: Quorum sensing - Staphylococcus aureus subsp. aureus 55/2053
KEGG pathway saua02024
Organism: Staphylococcus aureus subsp. aureus 55/2053 (Prokaryotes > Bacteria > Bacilli > Staphylococcus)
Projected from a reference pathway through KEGG orthologs, so not all of it need apply to this organism.
Class: Cellular Processes > Cellular community - prokaryotes

Interactions and regulation (reference wiring, genes placed by orthology)
  SAAG_02536 [agrD] is linked to SAAG_02537 [agrC] via AIP-1/AIP-2/AIP-3.
  SAAG_02537 [agrC] activates SAAG_02538 [agrA] by phosphorylation.
  SAAG_02538 [agrA] induces expression of SAAG_02538 [agrA], SAAG_02537 [agrC], SAAG_02536 [agrD], SAAG_02535 [agrB] and SAAG_01771 [psmB].
  SAAG_02348 [luxS] is linked to R-THMF (relation type not given).
  SAAG_02535 [agrB] is linked to SAAG_02537 [agrC] via GBAP.
  SAAG_02538 [agrA] induces expression of SAAG_01714 [sspA] group (SAAG_01714 [sspA], SAAG_01715 [sspA], SAAG_01716 [sspA], SAAG_01717 [sspA], SAAG_02706 [sspA]).

Genes
  SAAG_02348: S-ribosylhomocysteine lyase [K07173; EC 4.4.1.21]
  SAAG_01901: RNA chaperone Hfq [K03666]
  SAAG_01977: anthranilate synthase component I [K01657; EC 4.1.3.27]
  SAAG_01978: anthranilate synthase component II [K01658; EC 4.1.3.27]
  SAAG_02293: two component transcriptional regulator [K07667]
  SAAG_00713: AMP-dependent synthetase and ligase [K01897; EC 6.2.1.3]
  SAAG_01670: diaminohydroxyphosphoribosylaminopyrimidine deaminase [K11752; EC 3.5.4.26, 1.1.1.193]
  SAAG_01040: hypothetical protein [K09936]
  SAAG_02536: AgrD protein [K07800]
  SAAG_02535: accessory regulator protein [K07813]
  SAAG_02537: AgrC protein [K07706; EC 2.7.13.3]
  SAAG_02538: accessory regulator [K07707]
  SAAG_01771: hemolytic protein [K20337]
  SAAG_01664: HTH-type transcriptional regulator rot [K20338]
  SAAG_01344: 4-phytase [K15580]
  SAAG_01340: inner membrane transporter [K15581]
  SAAG_01341: inner membrane transporter [K15582]
  SAAG_01342: oligopeptide/dipeptide ABC transporter [K15583]
  SAAG_01343: ABC transporter [K10823]
  SAAG_00682: RGD-containing lipoprotein [K02035]
  SAAG_00717: ABC transporter [K02035]
  SAAG_01345: extracellular solute-binding protein, family 5 [K02035]
  SAAG_00680: oligopeptide ABC transporter [K02033]
  SAAG_01348: inner membrane transporter [K02033]
  SAAG_01991: oligopeptide transport system permease oppB2 [K02033]
  SAAG_00681: binding-protein-dependent transport system inner membrane component [K02034]
  SAAG_01349: inner membrane transporter [K02034]
  SAAG_01990: oligopeptide transport system permease oppC2 [K02034]
  SAAG_00679: ABC transporter [K02031]
  SAAG_01346: ABC transporter [K02031]
  SAAG_01989: oligopeptide transport ATP-binding protein oppD2 [K02031]
  SAAG_01347: ABC transporter [K02032]
  SAAG_01988: oligopeptide transport ATP-binding protein oppF2 [K02032]
  SAAG_00027: tagatose 1,6-diphosphate aldolase [K01635; EC 4.1.2.40]
  SAAG_02303: membrane protein oxaA [K03217]
  SAAG_01714: serine protease SplF [K01318; EC 3.4.21.19]
  SAAG_01715: serine protease SplE [K01318; EC 3.4.21.19]
  SAAG_01716: serine proteinase [K01318; EC 3.4.21.19]
  SAAG_01717: serine protease [K01318; EC 3.4.21.19]
  SAAG_02706: glutamyl endopeptidase [K01318; EC 3.4.21.19]
  SAAG_02134: ComK family protein [K02250]
  SAAG_01550: translocase subunit secF/protein translocase subunit secD [K12257]
  SAAG_00953: preprotein translocase subunit secE [K03073]
  SAAG_01203: export membrane protein secG [K03075]
  SAAG_00059: preprotein translocase subunit secY [K03076]
  SAAG_00475: translocase subunit secY [K03076]
  SAAG_01551: translocase subunit yajC protein [K03210]
  SAAG_00471: translocase subunit secA 2 protein [K03070; EC 7.4.2.8]
  SAAG_01177: translocase subunit secA 1 protein [K03070; EC 7.4.2.8]
  SAAG_01833: signal recognition particle-docking protein FtsY [K03110]
  SAAG_01835: ffh protein [K03106; EC 3.6.5.4]
  SAAG_02520: phospholipase [K01114; EC 3.1.4.3]
